One subsystem of AGORA2 Helicobacter pylori Hp H 1, a genome-scale metabolic model of Helicobacter pylori Hp H 1, version 2.01: 99 reactions and 6 genes.
Reactions are grouped by the subsystem they have in other AGORA2 strains.

1. 2-methylpropionyl-ACPmalonyl-[acyl-carrier-protein] C-acyltransferase (decarboxylating), EC 2.3.1.41
   2-methylpropionyl-ACP,isobutyryl-ACP + proton + Malonyl-[acyl-carrier protein] -> 4-methyl-3-oxo-pentanoyl-ACP + acyl carrier protein + Carbon dioxide  (cytoplasm)
   Genes: HPHPH1_RS03710 and HPHPH1_RS05355

2. 4-methyl-3-oxo-pentanoyl-ACPNADP+ oxidoreductase, EC 1.1.1.100
   4-methyl-3-oxo-pentanoyl-ACP + proton + Nicotinamide adenine dinucleotide phosphate - reduced <-> 4-methyl-3-hydroxy-pentanoyl-ACP + Nicotinamide adenine dinucleotide phosphate  (cytoplasm)
   Genes: HPHPH1_RS07620 or HPHPH1_RS05365

3. 3-methylbutanoyl-ACPmalonyl-[acyl-carrier-protein] C-acyltransferase (decarboxylating), EC 2.3.1.41
   3-methylbutanoyl-ACP,isovaleryl-ACP + proton + Malonyl-[acyl-carrier protein] -> 5-methyl-3-oxo-hexanoyl-ACP + acyl carrier protein + Carbon dioxide  (cytoplasm)
   Genes: HPHPH1_RS05355 and HPHPH1_RS03710

4. 5-methyl-3-oxo-hexanoyl-ACPNADP+ oxidoreductase, EC 1.1.1.100
   5-methyl-3-oxo-hexanoyl-ACP + proton + Nicotinamide adenine dinucleotide phosphate - reduced <-> 5-methyl-3-hydroxy-hexanoyl-ACP + Nicotinamide adenine dinucleotide phosphate  (cytoplasm)
   Genes: HPHPH1_RS07620 or HPHPH1_RS05365

5. 5-methyl-3-hydroxy-hexanoyl-ACP hydro-lyase, EC 4.2.1.59
   5-methyl-3-hydroxy-hexanoyl-ACP -> 5-methyl-trans-hex-2-enoyl-ACP + Water  (cytoplasm)

6. 5-methyl-trans-hex-2-enoyl-ACPNAD+ oxidoreductase (A-specific), EC 1.3.1.9
   5-methyl-trans-hex-2-enoyl-ACP + proton + Nicotinamide adenine dinucleotide - reduced -> 5-methyl-hexanoyl-ACP + Nicotinamide adenine dinucleotide  (cytoplasm)
   Genes: HPHPH1_RS03675

7. 5-methyl-hexanoyl-ACPmalonyl-[acyl-carrier-protein] C-acyltransferase (decarboxylating), EC 2.3.1.41
   5-methyl-hexanoyl-ACP + proton + Malonyl-[acyl-carrier protein] -> 7-methyl-3-oxo-octanoyl-ACP + acyl carrier protein + Carbon dioxide  (cytoplasm)
   Genes: HPHPH1_RS03710 and HPHPH1_RS05355

8. 7-methyl-3-oxo-octanoyl-ACPNADP+ oxidoreductase, EC 1.1.1.100
   7-methyl-3-oxo-octanoyl-ACP + proton + Nicotinamide adenine dinucleotide phosphate - reduced <-> 7-methyl-3-hydroxy-octanoyl-ACP + Nicotinamide adenine dinucleotide phosphate  (cytoplasm)
   Genes: HPHPH1_RS05365 or HPHPH1_RS07620

9. 7-methyl-3-hydroxy-octanoyl-ACP hydro-lyase, EC 4.2.1.59
   7-methyl-3-hydroxy-octanoyl-ACP -> 7-methyl-trans-oct-2-enoyl-ACP + Water  (cytoplasm)

10. 7-methyl-trans-oct-2-enoyl-ACPNAD+ oxidoreductase (A-specific), EC 1.3.1.9
   7-methyl-trans-oct-2-enoyl-ACP + proton + Nicotinamide adenine dinucleotide - reduced -> 7-methyl-octanoyl-ACP + Nicotinamide adenine dinucleotide  (cytoplasm)
   Genes: HPHPH1_RS03675

11. 7-methyl-octanoyl-ACPmalonyl-[acyl-carrier-protein] C-acyltransferase (decarboxylating), EC 2.3.1.41
   7-methyl-octanoyl-ACP + proton + Malonyl-[acyl-carrier protein] -> 9-methyl-3-oxo-decanoyl-ACP + acyl carrier protein + Carbon dioxide  (cytoplasm)
   Genes: HPHPH1_RS03710 and HPHPH1_RS05355

12. 9-methyl-3-oxo-decanoyl-ACPNADP+ oxidoreductase, EC 1.1.1.100
   9-methyl-3-oxo-decanoyl-ACP + proton + Nicotinamide adenine dinucleotide phosphate - reduced <-> 9-methyl-3-hydroxy-decanoyl-ACP + Nicotinamide adenine dinucleotide phosphate  (cytoplasm)
   Genes: HPHPH1_RS05365 or HPHPH1_RS07620

13. 9-methyl-3-hydroxy-decanoyl-ACP hydro-lyase, EC 4.2.1.59
   9-methyl-3-hydroxy-decanoyl-ACP -> 9-methyl-trans-dec-2-enoyl-ACP + Water  (cytoplasm)

14. 9-methyl-trans-dec-2-enoyl-ACPNAD+ oxidoreductase (A-specific), EC 1.3.1.9
   9-methyl-trans-dec-2-enoyl-ACP + proton + Nicotinamide adenine dinucleotide - reduced -> 9-methyl-decanoyl-ACP + Nicotinamide adenine dinucleotide  (cytoplasm)
   Genes: HPHPH1_RS03675

15. 9-methyl-decanoyl-ACPmalonyl-[acyl-carrier-protein] C-acyltransferase (decarboxylating), EC 2.3.1.41
   9-methyl-decanoyl-ACP + proton + Malonyl-[acyl-carrier protein] -> 11-methyl-3-oxo-dodecanoyl-ACP + acyl carrier protein + Carbon dioxide  (cytoplasm)
   Genes: HPHPH1_RS03710 and HPHPH1_RS05355

16. 11-methyl-3-oxo-dodecanoyl-ACPNADP+ oxidoreductase, EC 1.1.1.100
   11-methyl-3-oxo-dodecanoyl-ACP + proton + Nicotinamide adenine dinucleotide phosphate - reduced <-> 11-methyl-3-hydroxy-dodecanoyl-ACP + Nicotinamide adenine dinucleotide phosphate  (cytoplasm)
   Genes: HPHPH1_RS07620 or HPHPH1_RS05365

17. 11-methyl-3-hydroxy-dodecanoyl-ACP hydro-lyase, EC 4.2.1.59
   11-methyl-3-hydroxy-dodecanoyl-ACP -> 11-methyl-trans-dodec-2-enoyl-ACP + Water  (cytoplasm)

18. 11-methyl-trans-dodec-2-enoyl-ACPNAD+ oxidoreductase (A-specific), EC 1.3.1.9
   11-methyl-trans-dodec-2-enoyl-ACP + proton + Nicotinamide adenine dinucleotide - reduced -> 11-methyl-dodecanoyl-ACP + Nicotinamide adenine dinucleotide  (cytoplasm)
   Genes: HPHPH1_RS03675

19. 11-methyl-dodecanoyl-ACPmalonyl-[acyl-carrier-protein] C-acyltransferase (decarboxylating), EC 2.3.1.41
   11-methyl-dodecanoyl-ACP + proton + Malonyl-[acyl-carrier protein] -> 13-methyl-3-oxo-tetra-decanoyl-ACP + acyl carrier protein + Carbon dioxide  (cytoplasm)
   Genes: HPHPH1_RS03710 and HPHPH1_RS05355

20. 13-methyl-3-oxo-tetra-decanoyl-ACPNADP+ oxidoreductase, EC 1.1.1.100
   13-methyl-3-oxo-tetra-decanoyl-ACP + proton + Nicotinamide adenine dinucleotide phosphate - reduced <-> 13-methyl-3-hydroxy-tetra-decanoyl-ACP + Nicotinamide adenine dinucleotide phosphate  (cytoplasm)
   Genes: HPHPH1_RS07620 or HPHPH1_RS05365

21. 13-methyl-3-hydroxy-tetra-decanoyl-ACP hydro-lyase, EC 4.2.1.59
   13-methyl-3-hydroxy-tetra-decanoyl-ACP -> 13-methyl-trans-tetra-dec-2-enoyl-ACP + Water  (cytoplasm)

22. 13-methyl-trans-tetra-dec-2-enoyl-ACPNAD+ oxidoreductase (A-specific), EC 1.3.1.9
   13-methyl-trans-tetra-dec-2-enoyl-ACP + proton + Nicotinamide adenine dinucleotide - reduced -> 13-methyl-tetra-decanoyl-ACP + Nicotinamide adenine dinucleotide  (cytoplasm)
   Genes: HPHPH1_RS03675

23. 13-methyl-tetra-decanoyl-ACPmalonyl-[acyl-carrier-protein] C-acyltransferase (decarboxylating), EC 2.3.1.41
   13-methyl-tetra-decanoyl-ACP + proton + Malonyl-[acyl-carrier protein] -> 15-methyl-3-oxo-hexa-decanoyl-ACP + acyl carrier protein + Carbon dioxide  (cytoplasm)
   Genes: HPHPH1_RS03710 and HPHPH1_RS05355

24. 15-methyl-3-oxo-hexa-decanoyl-ACPNADP+ oxidoreductase, EC 1.1.1.100
   15-methyl-3-oxo-hexa-decanoyl-ACP + proton + Nicotinamide adenine dinucleotide phosphate - reduced <-> 15-methyl-3-hydroxy-hexa-decanoyl-ACP + Nicotinamide adenine dinucleotide phosphate  (cytoplasm)
   Genes: HPHPH1_RS07620 or HPHPH1_RS05365

25. 15-methyl-3-hydroxy-hexa-decanoyl-ACP hydro-lyase, EC 4.2.1.59
   15-methyl-3-hydroxy-hexa-decanoyl-ACP -> 15-methyl-trans-hexa-dec-2-enoyl-ACP + Water  (cytoplasm)

26. 15-methyl-trans-hexa-dec-2-enoyl-ACPNAD+ oxidoreductase (A-specific), EC 1.3.1.9
   15-methyl-trans-hexa-dec-2-enoyl-ACP + proton + Nicotinamide adenine dinucleotide - reduced -> 15-methyl-hexa-decanoyl-ACP + Nicotinamide adenine dinucleotide  (cytoplasm)
   Genes: HPHPH1_RS03675

27. 4-methyl-3-oxo-hexanoyl-ACPmalonyl-[acyl-carrier-protein] C-acyltransferase (decarboxylating), EC 2.3.1.41
   2-methylbutanoyl-ACP,2-methylbutyryl-ACP + proton + Malonyl-[acyl-carrier protein] -> 4-methyl-3-oxo-hexanoyl-ACP + acyl carrier protein + Carbon dioxide  (cytoplasm)
   Genes: HPHPH1_RS03710 and HPHPH1_RS05355

28. 4-methyl-3-oxo-hexanoyl-ACPNADP+ oxidoreductase, EC 1.1.1.100
   4-methyl-3-oxo-hexanoyl-ACP + proton + Nicotinamide adenine dinucleotide phosphate - reduced <-> 4-methyl-3-hydroxy-hexanoyl-ACP + Nicotinamide adenine dinucleotide phosphate  (cytoplasm)
   Genes: HPHPH1_RS05365 or HPHPH1_RS07620

29. 4-methyl-3-hydroxy-hexanoyl-ACP hydro-lyase, EC 4.2.1.59
   4-methyl-3-hydroxy-hexanoyl-ACP -> 4-methyl-trans-hex-2-enoyl-ACP + Water  (cytoplasm)

30. 4-methyl-trans-hex-2-enoyl-ACPNAD+ oxidoreductase (A-specific), EC 1.3.1.9
   4-methyl-trans-hex-2-enoyl-ACP + proton + Nicotinamide adenine dinucleotide - reduced -> 4-methyl-hexanoyl-ACP + Nicotinamide adenine dinucleotide  (cytoplasm)
   Genes: HPHPH1_RS03675

31. 4-methyl-hexanoyl-ACPmalonyl-[acyl-carrier-protein] C-acyltransferase (decarboxylating), EC 2.3.1.41
   4-methyl-hexanoyl-ACP + proton + Malonyl-[acyl-carrier protein] -> 6-methyl-3-oxo-octanoyl-ACP + acyl carrier protein + Carbon dioxide  (cytoplasm)
   Genes: HPHPH1_RS03710 and HPHPH1_RS05355

32. 6-methyl-3-oxo-octanoyl-ACPNADP+ oxidoreductase, EC 1.1.1.100
   6-methyl-3-oxo-octanoyl-ACP + proton + Nicotinamide adenine dinucleotide phosphate - reduced <-> 6-methyl-3-hydroxy-octanoyl-ACP + Nicotinamide adenine dinucleotide phosphate  (cytoplasm)
   Genes: HPHPH1_RS07620 or HPHPH1_RS05365

33. 6-methyl-3-hydroxy-octanoyl-ACP hydro-lyase, EC 4.2.1.59
   6-methyl-3-hydroxy-octanoyl-ACP -> 6-methyl-trans-oct-2-enoyl-ACP + Water  (cytoplasm)

34. 6-methyl-trans-oct-2-enoyl-ACPNAD+ oxidoreductase (A-specific), EC 1.3.1.9
   6-methyl-trans-oct-2-enoyl-ACP + proton + Nicotinamide adenine dinucleotide - reduced -> 6-methyl-octanoyl-ACP + Nicotinamide adenine dinucleotide  (cytoplasm)
   Genes: HPHPH1_RS03675

35. 6-methyl-octanoyl-ACPmalonyl-[acyl-carrier-protein] C-acyltransferase (decarboxylating), EC 2.3.1.41
   6-methyl-octanoyl-ACP + proton + Malonyl-[acyl-carrier protein] -> 8-methyl-3-oxo-decanoyl-ACP + acyl carrier protein + Carbon dioxide  (cytoplasm)
   Genes: HPHPH1_RS03710 and HPHPH1_RS05355

36. 8-methyl-3-oxo-decanoyl-ACPNADP+ oxidoreductase, EC 1.1.1.100
   8-methyl-3-oxo-decanoyl-ACP + proton + Nicotinamide adenine dinucleotide phosphate - reduced <-> 8-methyl-3-hydroxy-decanoyl-ACP + Nicotinamide adenine dinucleotide phosphate  (cytoplasm)
   Genes: HPHPH1_RS07620 or HPHPH1_RS05365

37. 8-methyl-3-hydroxy-decanoyl-ACP hydro-lyase, EC 4.2.1.59
   8-methyl-3-hydroxy-decanoyl-ACP -> 8-methyl-trans-dec-2-enoyl-ACP + Water  (cytoplasm)

38. 8-methyl-trans-dec-2-enoyl-ACPNAD+ oxidoreductase (A-specific), EC 1.3.1.9
   8-methyl-trans-dec-2-enoyl-ACP + proton + Nicotinamide adenine dinucleotide - reduced -> 8-methyl-decanoyl-ACP + Nicotinamide adenine dinucleotide  (cytoplasm)
   Genes: HPHPH1_RS03675

39. 8-methyl-decanoyl-ACPmalonyl-[acyl-carrier-protein] C-acyltransferase (decarboxylating), EC 2.3.1.41
   8-methyl-decanoyl-ACP + proton + Malonyl-[acyl-carrier protein] -> 10-methyl-3-oxo-dodecanoyl-ACP + acyl carrier protein + Carbon dioxide  (cytoplasm)
   Genes: HPHPH1_RS03710 and HPHPH1_RS05355

40. 10-methyl-3-oxo-dodecanoyl-ACPNADP+ oxidoreductase, EC 1.1.1.100
   10-methyl-3-oxo-dodecanoyl-ACP + proton + Nicotinamide adenine dinucleotide phosphate - reduced <-> 10-methyl-3-hydroxy-dodecanoyl-ACP + Nicotinamide adenine dinucleotide phosphate  (cytoplasm)
   Genes: HPHPH1_RS05365 or HPHPH1_RS07620

41. 10-methyl-3-hydroxy-dodecanoyl-ACP hydro-lyase, EC 4.2.1.59
   10-methyl-3-hydroxy-dodecanoyl-ACP -> 10-methyl-trans-dodec-2-enoyl-ACP + Water  (cytoplasm)

42. 10-methyl-trans-dodec-2-enoyl-ACPNAD+ oxidoreductase (A-specific), EC 1.3.1.9
   10-methyl-trans-dodec-2-enoyl-ACP + proton + Nicotinamide adenine dinucleotide - reduced -> 10-methyl-dodecanoyl-ACP + Nicotinamide adenine dinucleotide  (cytoplasm)
   Genes: HPHPH1_RS03675

43. 10-methyl-dodecanoyl-ACPmalonyl-[acyl-carrier-protein] C-acyltransferase (decarboxylating), EC 2.3.1.41
   10-methyl-dodecanoyl-ACP + proton + Malonyl-[acyl-carrier protein] -> 12-methyl-3-oxo-tetra-decanoyl-ACP + acyl carrier protein + Carbon dioxide  (cytoplasm)
   Genes: HPHPH1_RS03710 and HPHPH1_RS05355

44. 12-methyl-3-oxo-tetra-decanoyl-ACPNADP+ oxidoreductase, EC 1.1.1.100
   12-methyl-3-oxo-tetra-decanoyl-ACP + proton + Nicotinamide adenine dinucleotide phosphate - reduced <-> 12-methyl-3-hydroxy-tetra-decanoyl-ACP + Nicotinamide adenine dinucleotide phosphate  (cytoplasm)
   Genes: HPHPH1_RS05365 or HPHPH1_RS07620

45. 12-methyl-3-hydroxy-tetra-decanoyl-ACP hydro-lyase, EC 4.2.1.59
   12-methyl-3-hydroxy-tetra-decanoyl-ACP -> 12-methyl-trans-tetra-dec-2-enoyl-ACP + Water  (cytoplasm)

46. 12-methyl-trans-tetra-dec-2-enoyl-ACPNAD+ oxidoreductase (A-specific), EC 1.3.1.9
   12-methyl-trans-tetra-dec-2-enoyl-ACP + proton + Nicotinamide adenine dinucleotide - reduced -> 12-methyl-tetra-decanoyl-ACP + Nicotinamide adenine dinucleotide  (cytoplasm)
   Genes: HPHPH1_RS03675

47. 12-methyl-tetra-decanoyl-ACPmalonyl-[acyl-carrier-protein] C-acyltransferase (decarboxylating), EC 2.3.1.41
   12-methyl-tetra-decanoyl-ACP + proton + Malonyl-[acyl-carrier protein] -> 14-methyl-3-oxo-hexa-decanoyl-ACP + acyl carrier protein + Carbon dioxide  (cytoplasm)
   Genes: HPHPH1_RS05355 and HPHPH1_RS03710

48. 14-methyl-3-oxo-hexa-decanoyl-ACPNADP+ oxidoreductase, EC 1.1.1.100
   14-methyl-3-oxo-hexa-decanoyl-ACP + proton + Nicotinamide adenine dinucleotide phosphate - reduced <-> 14-methyl-3-hydroxy-hexa-decanoyl-ACP + Nicotinamide adenine dinucleotide phosphate  (cytoplasm)
   Genes: HPHPH1_RS05365 or HPHPH1_RS07620

49. 14-methyl-3-hydroxy-hexa-decanoyl-ACP hydro-lyase, EC 4.2.1.59
   14-methyl-3-hydroxy-hexa-decanoyl-ACP -> 14-methyl-trans-hexa-dec-2-enoyl-ACP + Water  (cytoplasm)

50. 14-methyl-trans-hexa-dec-2-enoyl-ACPNAD+ oxidoreductase (A-specific), EC 1.3.1.9
   14-methyl-trans-hexa-dec-2-enoyl-ACP + proton + Nicotinamide adenine dinucleotide - reduced -> 14-methyl-hexa-decanoyl-ACP + Nicotinamide adenine dinucleotide  (cytoplasm)
   Genes: HPHPH1_RS03675

51. 10-methyl-trans-undec-2-enoyl-ACPNAD+ oxidoreductase (A-specific), EC 1.3.1.9
   10-methyl-trans-undec-2-enoyl-ACP + proton + Nicotinamide adenine dinucleotide - reduced -> 10-methyl-undecanoyl-ACP + Nicotinamide adenine dinucleotide  (cytoplasm)
   Genes: HPHPH1_RS03675

52. 10-methyl-undecanoyl-ACPmalonyl-[acyl-carrier-protein] C-acyltransferase (decarboxylating), EC 2.3.1.41
   10-methyl-undecanoyl-ACP + proton + Malonyl-[acyl-carrier protein] -> 12-methyl-3-oxo-tridecanoyl-ACP + acyl carrier protein + Carbon dioxide  (cytoplasm)
   Genes: HPHPH1_RS05355 and HPHPH1_RS03710

53. 12-methyl-3-oxo-tridecanoyl-ACPNADP+ oxidoreductase, EC 1.1.1.100
   12-methyl-3-oxo-tridecanoyl-ACP + proton + Nicotinamide adenine dinucleotide phosphate - reduced <-> 12-methyl-3-hydroxy-tridecanoyl-ACP + Nicotinamide adenine dinucleotide phosphate  (cytoplasm)
   Genes: HPHPH1_RS07620 or HPHPH1_RS05365

54. 12-methyl-trans-tridec-2-enoyl-ACPNAD+ oxidoreductase (A-specific), EC 1.3.1.9
   12-methyl-trans-tridec-2-enoyl-ACP + proton + Nicotinamide adenine dinucleotide - reduced -> 12-methyl-tridecanoyl-ACP + Nicotinamide adenine dinucleotide  (cytoplasm)
   Genes: HPHPH1_RS03675

55. 12-methyl-tridecanoyl-ACPmalonyl-[acyl-carrier-protein] C-acyltransferase (decarboxylating), EC 2.3.1.41
   12-methyl-tridecanoyl-ACP + proton + Malonyl-[acyl-carrier protein] -> 14-methyl-3-oxo-pentadecanoyl-ACP + acyl carrier protein + Carbon dioxide  (cytoplasm)
   Genes: HPHPH1_RS03710 and HPHPH1_RS05355

56. 14-methyl-3-oxo-pentadecanoyl-ACPNADP+ oxidoreductase, EC 1.1.1.100
   14-methyl-3-oxo-pentadecanoyl-ACP + proton + Nicotinamide adenine dinucleotide phosphate - reduced <-> 14-methyl-3-hydroxy-pentadecanoyl-ACP + Nicotinamide adenine dinucleotide phosphate  (cytoplasm)
   Genes: HPHPH1_RS05365 or HPHPH1_RS07620

57. 14-methyl-trans-pentadec-2-enoyl-ACPNAD+ oxidoreductase (A-specific), EC 1.3.1.9
   14-methyl-trans-pentadec-2-enoyl-ACP + proton + Nicotinamide adenine dinucleotide - reduced -> 14-methyl-pentadecanoyl-ACP + Nicotinamide adenine dinucleotide  (cytoplasm)
   Genes: HPHPH1_RS03675

58. enoyl-[acyl-carrier-protein] reductase (NADH) (n-C16:0), EC 1.3.1.9
   proton + Nicotinamide adenine dinucleotide - reduced + trans-Hexadec-2-enoyl-[acyl-carrier protein] -> Nicotinamide adenine dinucleotide + Palmitoyl-ACP (n-C16:0ACP)  (cytoplasm)
   Genes: HPHPH1_RS03675

59. 3-oxoacyl-[acyl-carrier-protein] synthase (n-C18:0), EC 2.3.1.41
   proton + Malonyl-[acyl-carrier protein] + Palmitoyl-ACP (n-C16:0ACP) -> 3-Oxooctadecanoyl-[acyl-carrier protein] + acyl carrier protein + Carbon dioxide  (cytoplasm)
   Genes: HPHPH1_RS05355 and HPHPH1_RS03710

60. 3-oxoacyl-[acyl-carrier-protein] reductase (n-C18:0), EC 1.1.1.100
   3-Oxooctadecanoyl-[acyl-carrier protein] + proton + Nicotinamide adenine dinucleotide phosphate - reduced <-> (R)-3-Hydroxyoctadecanoyl-[acyl-carrier protein] + Nicotinamide adenine dinucleotide phosphate  (cytoplasm)
   Genes: HPHPH1_RS05365 or HPHPH1_RS07620

61. enoyl-[acyl-carrier-protein] reductase (NADH) (n-C18:0), EC 1.3.1.9
   proton + Nicotinamide adenine dinucleotide - reduced + trans-octadec-2-enoyl-[acyl-carrier protein] -> Nicotinamide adenine dinucleotide + Octadecanoyl-ACP (n-C18:0ACP)  (cytoplasm)
   Genes: HPHPH1_RS03675

62. 4-methyl-trans-pent-2-enoyl-ACPNAD+ oxidoreductase (A-specific), EC 1.3.1.9
   4-methyl-trans-pent-2-enoyl-ACP + proton + Nicotinamide adenine dinucleotide - reduced -> 4-methyl-pentanoyl-ACP + Nicotinamide adenine dinucleotide  (cytoplasm)
   Genes: HPHPH1_RS03675

63. 4-methyl-pentanoyl-ACPmalonyl-[acyl-carrier-protein] C-acyltransferase (decarboxylating), EC 2.3.1.41
   4-methyl-pentanoyl-ACP + proton + Malonyl-[acyl-carrier protein] -> 6-methyl-3-oxo-heptanoyl-ACP + acyl carrier protein + Carbon dioxide  (cytoplasm)
   Genes: HPHPH1_RS05355 and HPHPH1_RS03710

64. 6-methyl-3-oxo-heptanoyl-ACPNADP+ oxidoreductase, EC 1.1.1.100
   6-methyl-3-oxo-heptanoyl-ACP + proton + Nicotinamide adenine dinucleotide phosphate - reduced <-> 6-methyl-3-hydroxy-heptanoyl-ACP + Nicotinamide adenine dinucleotide phosphate  (cytoplasm)
   Genes: HPHPH1_RS07620 or HPHPH1_RS05365

65. 6-methyl-trans-hept-2-enoyl-ACPNAD+ oxidoreductase (A-specific), EC 1.3.1.9
   6-methyl-trans-hept-2-enoyl-ACP + proton + Nicotinamide adenine dinucleotide - reduced -> 6-methyl-heptanoyl-ACP + Nicotinamide adenine dinucleotide  (cytoplasm)
   Genes: HPHPH1_RS03675

66. 6-methyl-heptanoyl-ACPmalonyl-[acyl-carrier-protein] C-acyltransferase (decarboxylating), EC 2.3.1.41
   6-methyl-heptanoyl-ACP + proton + Malonyl-[acyl-carrier protein] -> 8-methyl-3-oxo-nonanoyl-ACP + acyl carrier protein + Carbon dioxide  (cytoplasm)
   Genes: HPHPH1_RS03710 and HPHPH1_RS05355

67. 8-methyl-3-oxo-nonanoyl-ACPNADP+ oxidoreductase, EC 1.1.1.100
   8-methyl-3-oxo-nonanoyl-ACP + proton + Nicotinamide adenine dinucleotide phosphate - reduced <-> 8-methyl-3-hydroxy-nonanoyl-ACP + Nicotinamide adenine dinucleotide phosphate  (cytoplasm)
   Genes: HPHPH1_RS05365 or HPHPH1_RS07620

68. 8-methyl-trans-non-2-enoyl-ACPNAD+ oxidoreductase (A-specific), EC 1.3.1.9
   8-methyl-trans-non-2-enoyl-ACP + proton + Nicotinamide adenine dinucleotide - reduced -> 8-methyl-nonanoyl-ACP + Nicotinamide adenine dinucleotide  (cytoplasm)
   Genes: HPHPH1_RS03675

69. 8-methyl-nonanoyl-ACPmalonyl-[acyl-carrier-protein] C-acyltransferase (decarboxylating), EC 2.3.1.41
   8-methyl-nonanoyl-ACP + proton + Malonyl-[acyl-carrier protein] -> 10-methyl-3-oxo-undecanoyl-ACP + acyl carrier protein + Carbon dioxide  (cytoplasm)
   Genes: HPHPH1_RS05355 and HPHPH1_RS03710

70. 10-methyl-3-oxo-undecanoyl-ACPNADP+ oxidoreductase, EC 1.1.1.100
   10-methyl-3-oxo-undecanoyl-ACP + proton + Nicotinamide adenine dinucleotide phosphate - reduced <-> 10-methyl-3-hydroxy-undecanoyl-ACP + Nicotinamide adenine dinucleotide phosphate  (cytoplasm)
   Genes: HPHPH1_RS07620 or HPHPH1_RS05365

71. Fatty-Acid- Coenzyme A Ligase (Tetradecanoate), EC 6.2.1.3
   ATP + Coenzyme A + tetradecanoate (n-C14:0) -> AMP + Diphosphate + Tetradecanoyl-CoA (n-C14:0CoA)  (cytoplasm)

72. beta-ketoacyl-ACP synthase, EC 2.3.1.41
   Acetyl-ACP + proton + Malonyl-[acyl-carrier protein] -> acyl carrier protein + Acetoacetyl-ACP + Carbon dioxide  (cytoplasm)
   Genes: HPHPH1_RS05355 and HPHPH1_RS03710

73. 3-oxoacyl-[acyl-carrier-protein] reductase (n-C4:0), EC 1.1.1.100
   Acetoacetyl-ACP + proton + Nicotinamide adenine dinucleotide phosphate - reduced <-> (3R)-3-Hydroxyacyl-[acyl-carrier protein] + Nicotinamide adenine dinucleotide phosphate  (cytoplasm)
   Genes: HPHPH1_RS05365 or HPHPH1_RS07620 or WP_001923149.1

74. 3-hydroxyacyl-[acyl-carrier-protein] dehydratase (n-C4:0), EC 4.2.1.59
   (3R)-3-Hydroxyacyl-[acyl-carrier protein] -> But-2-enoyl-[acyl-carrier protein] + Water  (cytoplasm)

75. enoyl-[acyl-carrier-protein] reductase (NADH) (n-C4:0), EC 1.3.1.9
   But-2-enoyl-[acyl-carrier protein] + proton + Nicotinamide adenine dinucleotide - reduced -> Butyryl-ACP (n-C4:0ACP) + Nicotinamide adenine dinucleotide  (cytoplasm)
   Genes: HPHPH1_RS03675

76. 3-oxoacyl-[acyl-carrier-protein] synthase (n-C6:0), EC 2.3.1.41
   Butyryl-ACP (n-C4:0ACP) + proton + Malonyl-[acyl-carrier protein] -> 3-Oxohexanoyl-[acyl-carrier protein] + acyl carrier protein + Carbon dioxide  (cytoplasm)
   Genes: HPHPH1_RS03710 and HPHPH1_RS05355

77. 3-oxoacyl-[acyl-carrier-protein] reductase (n-C6:0), EC 1.1.1.100
   3-Oxohexanoyl-[acyl-carrier protein] + proton + Nicotinamide adenine dinucleotide phosphate - reduced <-> (R)-3-Hydroxyhexanoyl-[acyl-carrier protein] + Nicotinamide adenine dinucleotide phosphate  (cytoplasm)
   Genes: HPHPH1_RS07620 or HPHPH1_RS05365 or WP_001923149.1

78. 3-hydroxyacyl-[acyl-carrier-protein] dehydratase (n-C6:0), EC 4.2.1.59
   (R)-3-Hydroxyhexanoyl-[acyl-carrier protein] -> Water + trans-Hex-2-enoyl-[acyl-carrier protein]  (cytoplasm)

79. enoyl-[acyl-carrier-protein] reductase (NADH) (n-C6:0), EC 1.3.1.9
   proton + Nicotinamide adenine dinucleotide - reduced + trans-Hex-2-enoyl-[acyl-carrier protein] -> Hexanoyl-ACP (n-C6:0ACP) + Nicotinamide adenine dinucleotide  (cytoplasm)
   Genes: HPHPH1_RS03675

80. 3-oxoacyl-[acyl-carrier-protein] synthase (n-C8:0), EC 2.3.1.41
   proton + Hexanoyl-ACP (n-C6:0ACP) + Malonyl-[acyl-carrier protein] -> 3-Oxooctanoyl-[acyl-carrier protein] + acyl carrier protein + Carbon dioxide  (cytoplasm)
   Genes: HPHPH1_RS03710 and HPHPH1_RS05355

81. 3-oxoacyl-[acyl-carrier-protein] reductase (n-C8:0), EC 1.1.1.100
   3-Oxooctanoyl-[acyl-carrier protein] + proton + Nicotinamide adenine dinucleotide phosphate - reduced <-> (R)-3-Hydroxyoctanoyl-[acyl-carrier protein] + Nicotinamide adenine dinucleotide phosphate  (cytoplasm)
   Genes: HPHPH1_RS05365 or HPHPH1_RS07620 or WP_001923149.1

82. 3-hydroxyacyl-[acyl-carrier-protein] dehydratase (n-C8:0), EC 4.2.1.59
   (R)-3-Hydroxyoctanoyl-[acyl-carrier protein] -> Water + trans-Oct-2-enoyl-[acyl-carrier protein]  (cytoplasm)

83. enoyl-[acyl-carrier-protein] reductase (NADH) (n-C8:0), EC 1.3.1.9
   proton + Nicotinamide adenine dinucleotide - reduced + trans-Oct-2-enoyl-[acyl-carrier protein] -> Nicotinamide adenine dinucleotide + Octanoyl-ACP (n-C8:0ACP)  (cytoplasm)
   Genes: HPHPH1_RS03675

84. 3-oxoacyl-[acyl-carrier-protein] synthase (n-C10:0), EC 2.3.1.41
   proton + Malonyl-[acyl-carrier protein] + Octanoyl-ACP (n-C8:0ACP) -> 3-Oxodecanoyl-[acyl-carrier protein] + acyl carrier protein + Carbon dioxide  (cytoplasm)
   Genes: HPHPH1_RS03710 and HPHPH1_RS05355

85. 3-oxoacyl-[acyl-carrier-protein] reductase (n-C10:0), EC 1.1.1.100
   3-Oxodecanoyl-[acyl-carrier protein] + proton + Nicotinamide adenine dinucleotide phosphate - reduced <-> (R)-3-Hydroxydecanoyl-[acyl-carrier protein] + Nicotinamide adenine dinucleotide phosphate  (cytoplasm)
   Genes: HPHPH1_RS05365 or HPHPH1_RS07620 or WP_001923149.1

86. 3-hydroxyacyl-[acyl-carrier-protein] dehydratase (n-C10:0), EC 4.2.1.59
   (R)-3-Hydroxydecanoyl-[acyl-carrier protein] -> Water + trans-Dec-2-enoyl-[acyl-carrier protein]  (cytoplasm)

87. enoyl-[acyl-carrier-protein] reductase (NADH) (n-C10:0), EC 1.3.1.9
   proton + Nicotinamide adenine dinucleotide - reduced + trans-Dec-2-enoyl-[acyl-carrier protein] -> Decanoyl-ACP (n-C10:0ACP) + Nicotinamide adenine dinucleotide  (cytoplasm)
   Genes: HPHPH1_RS03675

88. 3-oxoacyl-[acyl-carrier-protein] synthase (n-C12:0), EC 2.3.1.41
   Decanoyl-ACP (n-C10:0ACP) + proton + Malonyl-[acyl-carrier protein] -> 3-Oxododecanoyl-[acyl-carrier protein] + acyl carrier protein + Carbon dioxide  (cytoplasm)
   Genes: HPHPH1_RS03710 and HPHPH1_RS05355

89. 3-oxoacyl-[acyl-carrier-protein] reductase (n-C12:0), EC 1.1.1.100
   3-Oxododecanoyl-[acyl-carrier protein] + proton + Nicotinamide adenine dinucleotide phosphate - reduced <-> (R)-3-Hydroxydodecanoyl-[acyl-carrier protein] + Nicotinamide adenine dinucleotide phosphate  (cytoplasm)
   Genes: HPHPH1_RS07620 or HPHPH1_RS05365 or WP_001923149.1

90. 3-hydroxyacyl-[acyl-carrier-protein] dehydratase (n-C12:0), EC 4.2.1.59
   (R)-3-Hydroxydodecanoyl-[acyl-carrier protein] -> Water + trans-Dodec-2-enoyl-[acyl-carrier protein]  (cytoplasm)

91. enoyl-[acyl-carrier-protein] reductase (NADH) (n-C12:0), EC 1.3.1.9
   proton + Nicotinamide adenine dinucleotide - reduced + trans-Dodec-2-enoyl-[acyl-carrier protein] -> Dodecanoyl-ACP (n-C12:0ACP) + Nicotinamide adenine dinucleotide  (cytoplasm)
   Genes: HPHPH1_RS03675

92. 3-oxoacyl-[acyl-carrier-protein] synthase (n-C14:0), EC 2.3.1.41
   Dodecanoyl-ACP (n-C12:0ACP) + proton + Malonyl-[acyl-carrier protein] -> 3-Oxotetradecanoyl-[acyl-carrier protein] + acyl carrier protein + Carbon dioxide  (cytoplasm)
   Genes: HPHPH1_RS03710 and HPHPH1_RS05355

93. 3-oxoacyl-[acyl-carrier-protein] reductase (n-C14:0), EC 1.1.1.100
   3-Oxotetradecanoyl-[acyl-carrier protein] + proton + Nicotinamide adenine dinucleotide phosphate - reduced <-> (R)-3-Hydroxytetradecanoyl-[acyl-carrier protein] + Nicotinamide adenine dinucleotide phosphate  (cytoplasm)
   Genes: HPHPH1_RS07620 or HPHPH1_RS05365 or WP_001923149.1

94. 3-hydroxyacyl-[acyl-carrier-protein] dehydratase (n-C14:0), EC 4.2.1.59
   (R)-3-Hydroxytetradecanoyl-[acyl-carrier protein] -> Water + trans-Tetradec-2-enoyl-[acyl-carrier protein]  (cytoplasm)

95. enoyl-[acyl-carrier-protein] reductase (NADH) (n-C14:0), EC 1.3.1.9
   proton + Nicotinamide adenine dinucleotide - reduced + trans-Tetradec-2-enoyl-[acyl-carrier protein] -> Myristoyl-ACP (n-C14:0ACP) + Nicotinamide adenine dinucleotide  (cytoplasm)
   Genes: HPHPH1_RS03675

96. 3-oxoacyl-[acyl-carrier-protein] synthase (n-C16:0), EC 2.3.1.41
   proton + Malonyl-[acyl-carrier protein] + Myristoyl-ACP (n-C14:0ACP) -> 3-Oxohexadecanoyl-[acyl-carrier protein] + acyl carrier protein + Carbon dioxide  (cytoplasm)
   Genes: HPHPH1_RS05355 and HPHPH1_RS03710

97. 3-oxoacyl-[acyl-carrier-protein] reductase (n-C16:0), EC 1.1.1.100
   3-Oxohexadecanoyl-[acyl-carrier protein] + proton + Nicotinamide adenine dinucleotide phosphate - reduced <-> R-3-hydroxypalmitoyl-[acyl-carrier protein] + Nicotinamide adenine dinucleotide phosphate  (cytoplasm)
   Genes: HPHPH1_RS07620 or HPHPH1_RS05365 or WP_001923149.1

98. Fatty acid biosynthesis (n-C18:0)
   Acetoacetyl-ACP + 23 proton + 7 Malonyl-[acyl-carrier protein] + 16 Nicotinamide adenine dinucleotide phosphate - reduced -> 7 acyl carrier protein + 7 Carbon dioxide + 8 Water + 16 Nicotinamide adenine dinucleotide phosphate + Octadecanoyl-ACP (n-C18:0ACP)  (cytoplasm)

99. Fatty Acid Synthase Polyunsaturated Fatty Acid Biosynthesis, EC 2.3.1.85
   3-Oxostearoyl-ACP + proton + Nicotinamide adenine dinucleotide phosphate - reduced -> 3-Hydroxystearoyl-ACP + Nicotinamide adenine dinucleotide phosphate  (cytoplasm)
   Genes: WP_001923149.1

Subsystem: Fatty acid synthesis